One subsystem of Lactobacillus sakei strain RI-394 (Tjmoutinho/Lactobacillus), a genome-scale metabolic model of Latilactobacillus sakei: 9 reactions and 11 genes.
The model file names no subsystems; reactions are grouped by the subsystem or pathway that their identifiers have in BiGG, VMH, KEGG or MetaCyc, so a group may be only a fragment of its pathway.

reaction | equation | compartment | EC | gene rule | PMID
Malonyl-CoA:pyruvate carboxytransferase | Pyruvate + Malonyl-CoA ⇌ Acetyl-CoA + Oxaloacetate | cytosol | 2.1.3.1 | 1599__SBML_DOT%SBML_DOT__peg_._65 | -
(S)-2-Methyl-3-oxopropanoyl-CoA:pyruvate carboxyltransferase | Pyruvate + D-methylmalonyl-CoA ⇌ Oxaloacetate + Propionyl-CoA | cytosol | 2.1.3.1 | 1599__SBML_DOT%SBML_DOT__peg_._65 | -
propanoyl-CoA:formate C-propanoyltransferase | CoA + 2-Oxobutyrate ⇌ Formate + Propionyl-CoA | cytosol | 2.3.1.-, 2.3.1.54 | 1599__SBML_DOT%SBML_DOT__peg_._87 | -
propanoyl-CoA:phosphate propanoyltransferase | Phosphate + Propionyl-CoA ⇌ CoA + Propionyl phosphate | cytosol | 2.3.1.-, 2.3.1.222, 2.3.1.8 | 1599__SBML_DOT%SBML_DOT__peg_._1349 | -
ATP:propanoate phosphotransferase | ATP + Propionate ⇌ ADP + Propionyl phosphate | cytosol | 2.7.2.1, 2.7.2.15 | 1599__SBML_DOT%SBML_DOT__peg_._1342 or 1599__SBML_DOT%SBML_DOT__peg_._1714 or 1599__SBML_DOT%SBML_DOT__peg_._549 | -
glycerone-phosphate phosphate-lyase (methylglyoxal-forming) | Glycerone-phosphate → Phosphate + 2-Oxopropanal | cytosol | 4.2.3.3 | 1599__SBML_DOT%SBML_DOT__peg_._276 | -
(S)-Methylmalonyl-CoA hydrolase | H2O + D-methylmalonyl-CoA ⇌ CoA + H+ + Methylmalonate | cytosol | 3.1.2.17 | 1599__SBML_DOT%SBML_DOT__peg_._1591 | -
Propane-1,3-diol:NAD+ 1-oxidoreductase | NADH + H+ + Propanal ⇌ NAD + Optal | cytosol | 1.1.1.1, 1.1.1.202 | 1599__SBML_DOT%SBML_DOT__peg_._2 | -
2-Hydroxybutyrate:NAD+ oxidoreductase | NAD + 2-Hydroxybutyrate ⇌ NADH + H+ + 2-Oxobutyrate | cytosol | 1.1.1.27 | 1599__SBML_DOT%SBML_DOT__peg_._1416 or 1599__SBML_DOT%SBML_DOT__peg_._1466 | -

Subsystem: Propanoate metabolism